One subsystem of model (BioSystemsUM/merlinv4_paper), a genome-scale metabolic model of an organism or community that the file does not name: 4 reactions and 4 genes.
The model file names no subsystems; reactions are grouped by the subsystem or pathway that their identifiers have in BiGG, VMH, KEGG or MetaCyc, so a group may be only a fragment of its pathway.

1. D-Sorbitol+Nicotinamideadeninedinucleotidephosphate<=>H++Alpha-D-glucose+Nicotinamideadeninedinucleotidephosphate-reduced, EC 1.1.1.21, 1.1.1.2
   D-Sorbitol_null + Nicotinamide adenine dinucleotide phosphate_C21H25N7O17P3 <=> H+_H + Alpha-D-glucose_C6H12O6 + Nicotinamide adenine dinucleotide phosphate - reduced_C21H26N7O17P3  (9)
   Genes: CRv4_Au5_s4_g11600_t1

2. D-Fructose1-phosphate<=>Dihydroxyacetonephosphate+D-Glyceraldehyde, EC 4.1.2.13
   D-Fructose 1-phosphate_null <=> Dihydroxyacetone phosphate_C3H5O6P + D-Glyceraldehyde_C3H6O3  (9)
   Genes: CRv4_Au5_s1_g1108_t1

3. D-Mannose+ATPC10H12N5O13P3=>D-Mannose6-phosphate+ADPC10H12N5O10P2+H+, EC 2.7.1.1, 2.7.1.7
   D-Mannose_C6H12O6 + ATP C10H12N5O13P3_C10H12N5O13P3 => D-Mannose 6-phosphate_C6H11O9P + ADP C10H12N5O10P2_C10H12N5O10P2 + H+_H  (9)
   Genes: CRv4_Au5_s1_g1623_t1

4. H++D-Mannose1-phosphate+GTPC10H12N5O14P3=>Diphosphate+GDP-D-mannose, EC 2.7.7.13
   H+_H + D-Mannose 1-phosphate_C6H11O9P + GTP C10H12N5O14P3_C10H12N5O14P3 => Diphosphate_P2HO7 + GDP-D-mannose_C16H23N5O16P2  (3)
   Genes: CRv4_Au5_s16_g6509_t1

Genes: CRv4_Au5_s4_g11600_t1, CRv4_Au5_s1_g1108_t1, CRv4_Au5_s1_g1623_t1, CRv4_Au5_s16_g6509_t1

Subsystem: Fructose and mannose metabolism